Cardiolipin Biosynthesis CL(i-14:0/i-15:0/i-22:0/i-13:0) (SMP0062926, PW063885)

Organism: Homo sapiens
Category: Disease

Summary
Cardiolipin (CL) is an important component of the inner mitochondrial membrane where it constitutes about 20% of the total lipid composition. It is essential for the optimal function of numerous enzymes that are involved in mitochondrial energy metabolism. (Wikipedia) Cardiolipin biosynthesis occurs mainly in the mitochondria, but there also exists an alternative synthesis route for CDP-diacylglycerol that takes place in the endoplasmic reticulum. This second route may supplement this pathway. All membrane-localized enzymes are coloured dark green in the image. First, dihydroxyacetone phosphate (or glycerone phosphate) from glycolysis is used by the cytosolic enzyme glycerol-3-phosphate dehydrogenase [NAD(+)] to synthesize sn-glycerol 3-phosphate. Second, the mitochondrial outer membrane enzyme glycerol-3-phosphate acyltransferase esterifies an acyl-group to the sn-1 position of sn-glycerol 3-phosphate to form 1-acyl-sn-glycerol 3-phosphate (lysophosphatidic acid or LPA). Third, the enzyme 1-acyl-sn-glycerol-3-phosphate acyltransferase converts LPA into phosphatidic acid (PA or 1,2-diacyl-sn-glycerol 3-phosphate) by esterifying an acyl-group to the sn-2 position of the glycerol backbone. PA is then transferred to the inner mitochondrial membrane to continue cardiolipin synthesis. Fourth, magnesium-dependent phosphatidate cytidylyltransferase catalyzes the conversion of PA into CDP-diacylglycerol. Fifth, CDP-diacylglycerol--glycerol-3-phosphate 3-phosphatidyltransferase synthesizes phosphatidylglycerophosphate (PGP). Sixth, phosphatidylglycerophosphatase and protein-tyrosine phosphatase dephosphorylates PGP to form phosphatidylglycerol (PG). Last, cardiolipin synthase catalyzes the synthesis of cardiolipin by transferring a phosphatidyl group from a second CDP-diacylglycerol to PG. It requires a divalent metal cation cofactor. Newly synthesized cardiolipins undergo remodeling, a process carried out by the enzyme tafazzin. A mutated tafazzin gene disrupts this post-synthetic remodeling and causes Barth syndrome (BTHS), an X-linked human disease (PMID: 16973164). BTHS patients seem to lack acyl specificity and consequently, many potential cardiolipin species can exist (PMID: 16226238).

Proteins
Phosphatidate cytidylyltransferase 2 (CDS2, O95674); Cardiolipin synthase (CRLS1, Q9UJA2); CDP-diacylglycerol--glycerol-3-phosphate 3-phosphatidyltransferase, mitochondrial (PGS1, Q32NB8); Glycerol-3-phosphate acyltransferase 1, mitochondrial (GPAM, Q9HCL2); Glycerol-3-phosphate dehydrogenase [NAD(+)], cytoplasmic (GPD1, P21695); Phosphatidylglycerophosphatase and protein-tyrosine phosphatase 1 (PTPMT1, Q8WUK0); 1-acyl-sn-glycerol-3-phosphate acyltransferase epsilon (AGPAT5, Q9NUQ2)

Metabolites
CDP-DG(i-14:0/i-15:0); CDP-DG(i-22:0/i-13:0); CL(i-14:0/i-15:0/i-22:0/i-13:0); Coenzyme A; Cytidine monophosphate; Cytidine triphosphate; Dihydroxyacetone phosphate; Glycerol 3-phosphate; Hydrogen Ion; Isopentadecanoyl-CoA; Isotetradecanoyl-CoA; LPA(i-14:0/0:0); NAD; NADH; PA(i-14:0/i-15:0); PG(i-14:0/i-15:0); PGP(i-14:0/i-15:0); Phosphate; Pyrophosphate; Water

Reactions
1. NADH + Dihydroxyacetone phosphate + Hydrogen Ion => NAD + Glycerol 3-phosphate; catalyst: Glycerol-3-phosphate dehydrogenase [NAD(+)], cytoplasmic (GPD1)
2. Isotetradecanoyl-CoA + Glycerol 3-phosphate => Coenzyme A + LPA(i-14:0/0:0); catalyst: Glycerol-3-phosphate acyltransferase 1, mitochondrial (GPAM)
3. LPA(i-14:0/0:0) + Isopentadecanoyl-CoA => Coenzyme A + PA(i-14:0/i-15:0); catalyst: 1-acyl-sn-glycerol-3-phosphate acyltransferase epsilon (AGPAT5)
4. Cytidine triphosphate + PA(i-14:0/i-15:0) => CDP-DG(i-14:0/i-15:0) + Pyrophosphate; catalyst: Phosphatidate cytidylyltransferase 2 (CDS2); EC 2.7.7.41
5. CDP-DG(i-14:0/i-15:0) + Glycerol 3-phosphate => PGP(i-14:0/i-15:0) + Cytidine monophosphate; catalyst: CDP-diacylglycerol--glycerol-3-phosphate 3-phosphatidyltransferase, mitochondrial (PGS1); EC 2.7.8.5
6. PGP(i-14:0/i-15:0) + Water => PG(i-14:0/i-15:0) + Phosphate; catalyst: Phosphatidylglycerophosphatase and protein-tyrosine phosphatase 1 (PTPMT1)
7. CDP-DG(i-22:0/i-13:0) + PG(i-14:0/i-15:0) => Cytidine monophosphate + CL(i-14:0/i-15:0/i-22:0/i-13:0); catalyst: Cardiolipin synthase (CRLS1)

Linked pathways
Glycolysis via Dihydroxyacetone phosphate

References
PMID 16678169, PMID 21173190, PMID 22409430, PMID 18238778, PMID 16460752, PMID 24549054, PMID 7772607, PMID 14702039, PMID 17974005